One subsystem of AGORA2 Escherichia coli KTE112, a genome-scale metabolic model of Escherichia coli KTE112, version 2.01: 16 reactions and 18 genes.

1. ATP:2-deoxy-5-hydroxymethylcytidine-5-diphosphate phosphotransferase
   2-Deoxy-5-hydroxymethylcytidine-5-diphosphate + ATP ⇌ 2-Deoxy-5-hydroxymethylcytidine-5-triphosphate + ADP  (cytosol)
   Genes: WP_000963837.1

2. Cytosine Deaminase, EC 3.5.4.1
   cytosine + H2O + H+ → Ammonium + uracil  (cytosol)
   Genes: WP_001773562.1 or WIC_RS22985

3. Pyrimidine-Nucleoside Phosphorylase (Uracil), EC 2.4.2.2, 2.4.2.3
   phosphate + Uridine ⇌ alpha-D-Ribose 1-phosphate + uracil  (cytosol)
   Genes: WP_000045180.1 or WIC_RS03985

4. dCTP aminohydrolase (dUMP-forming)
   dCTP + 2 H2O → dUMP + Ammonium + Diphosphate  (cytosol)
   Genes: WP_000553555.1 or WIC_RS12555

5. 5-Nucleotidase (dUMP), EC 3.1.3.5, 3.1.3.89
   dUMP + H2O → Deoxyuridine + phosphate  (cytosol)
   Genes: WIC_RS22085 or WIC_RS09775

6. Dihydropyrimidinase (5, 6-Dihydrouracil), EC 3.5.2.2
   5,6-dihydrouracil + H2O → N-carbamoyl-beta-alaninate + H+  (cytosol)
   Genes: WIC_RS02285

7. Dihydropyrimidinase (Dihydrothymine), EC 3.5.2.2
   5,6-dihydrothymine + H2O → 3-Ureidoisobutyrate + H+  (cytosol)
   Genes: WIC_RS02285

8. DUTP Diphosphatase, EC 3.6.1.-, 3.6.1.23, 3.6.1.9
   dUTP + H2O → dUMP + H+ + Diphosphate  (cytosol)
   Genes: (WP_000976070.1 or WIC_RS05000) or (WIC_RS07895 or WP_001305111.1 or WP_001385730.1)

9. 5-Methylcytosine aminohydrolase, EC 3.5.4.1
   5-Methylcytosine + H2O + H+ → Ammonium + Thymine  (cytosol)
   Genes: WP_001773562.1 or WIC_RS22985

10. Thymidine Phosphorylase, EC 2.4.2.2, 2.4.2.4
   phosphate + Thymidine ⇌ 2-Deoxy-D-ribose 1-phosphate + Thymine  (cytosol)
   Genes: WP_000477811.1 or WIC_RS01065

11. 5-Nucleotidase (UMP), EC 3.1.3.5
   H2O + UMP → phosphate + Uridine  (cytosol)
   Genes: WIC_RS22085

12. 5-Nucleotidase (dCMP), EC 3.1.3.5, 3.1.3.89
   dCMP + H2O → Deoxycytidine + phosphate  (cytosol)
   Genes: WIC_RS22085

13. Deoxycytidine Deaminase, EC 3.5.4.5
   Deoxycytidine + H2O + H+ → Deoxyuridine + Ammonium  (cytosol)
   Genes: (WP_000553555.1 or WIC_RS12555) or WIC_RS21795

14. 5-Nucleotidase (CMP), EC 3.1.3.5, 3.1.3.91
   CMP + H2O → Cytidine + phosphate  (cytosol)
   Genes: WIC_RS22085

15. Cytidine Deaminase, EC 3.5.4.5
   Cytidine + H2O + H+ → Ammonium + Uridine  (cytosol)
   Genes: (WIC_RS12555 or WP_000553555.1) or WIC_RS21795

16. 5-Nucleotidase (dTMP), EC 3.1.3.35, 3.1.3.5, 3.1.3.89
   dTMP + H2O → phosphate + Thymidine  (cytosol)
   Genes: WIC_RS22085

Genes: WP_000963837.1, WP_001773562.1, WIC_RS22985, WIC_RS12555, WP_000553555.1, WIC_RS21795, WIC_RS02285, WP_000976070.1, WIC_RS05000, WIC_RS07895, WP_001305111.1, WP_001385730.1, WIC_RS22085, WIC_RS09775, WP_000045180.1, WIC_RS03985, WP_000477811.1, WIC_RS01065

Subsystem: Pyrimidine catabolism